Valine, leucine and isoleucine degradation in Companilactobacillus tucceti
Subsystem of Lactobacillus tucceti DSM 20183 (Tjmoutinho/Lactobacillus), a genome-scale metabolic model of Companilactobacillus tucceti. It holds 5 reactions and 3 genes.
The model file names no subsystems; reactions are grouped by the subsystem or pathway that their identifiers have in BiGG, VMH, KEGG or MetaCyc, so a group may be only a fragment of its pathway.

1. (2S,3S)-3-hydroxy-2-methylbutanoyl-CoA:NAD+ oxidoreductase, EC 1.1.1.178, 1.1.1.35
   NAD + 2-methyl-3-hydroxy-butyryl-CoA <-> NADH + H+ + 2-Methylacetoacetyl-CoA  (cytosol)
   Genes: 1423811_._3_._peg_._1570 or 1423811_._3_._peg_._1570

2. acetyl-CoA:propanoyl-CoA 2-C-acetyltransferase, EC 2.3.1.16, 2.3.1.9
   Acetyl-CoA + Propionyl-CoA <-> CoA + 2-Methylacetoacetyl-CoA  (cytosol)
   Genes: 1423811_._3_._peg_._1563

3. L-Isoleucine:2-oxoglutarate aminotransferase, EC 2.6.1.42
   2-Oxoglutarate + L-Isoleucine <-> L-Glutamate + 3MOP  (cytosol)
   Genes: 1423811_._3_._peg_._1546

4. L-Valine:2-oxoglutarate aminotransferase, EC 2.6.1.42, 2.6.1.6
   2-Oxoglutarate + L-Valine <-> L-Glutamate + 3-Methyl-2-oxobutanoate  (cytosol)
   Genes: 1423811_._3_._peg_._1546

5. L-Leucine:2-oxoglutarate aminotransferase, EC 2.6.1.42, 2.6.1.6, 2.6.1.67
   2-Oxoglutarate + L-Leucine <-> L-Glutamate + 4MOP  (cytosol)
   Genes: 1423811_._3_._peg_._1546

Genes: 1423811_._3_._peg_._1570, 1423811_._3_._peg_._1546, 1423811_._3_._peg_._1563